Organism: Escherichia coli K-12 MG1655
Source: ECMDB

Proteins:
1-acyl-sn-glycerol-3-phosphate acyltransferase (plsC, b3018, P26647); Acyl carrier protein (acpP, b1094, P0A6A8); CDP-diacylglycerol--glycerol-3-phosphate 3-phosphatidyltransferase (pgsA, b1912, P0ABF8); CDP-diacylglycerol--serine O-phosphatidyltransferase (pssA, b2585, P23830); Cardiolipin synthase C (clsC, b1046, P75919); Glycerol-3-phosphate acyltransferase (plsB, b4041, P0A7A7); Glycerol-3-phosphate dehydrogenase [NAD(P)+] (gpsA, b3608, P0A6S7); Phosphatidate cytidylyltransferase (cdsA, b0175, P0ABG1); Phosphatidylglycerophosphatase A (pgpA, b0418, P18200); Phosphatidylglycerophosphatase B (pgpB, b1278, P0A924)

Metabolites:
CDP-DG(19:1(9Z)/18:1(9Z)); CL(15:0cyclo/19:0cycv8c/19:0cycv8c/16:0); Carbon dioxide; Coenzyme A; Cytidine monophosphate; Cytidine triphosphate; DG(19:1(9Z)/18:1(9Z)/0:0); Dihydroxyacetone phosphate; Ethanolamine; Glycerol 3-phosphate; Hydrogen ion; L-Serine; LPA(18:1(9Z)/0:0); NADP; NADPH; Octadecenoyl-CoA (N-C18:1CoA); PE(19:iso/19:iso); PG(15:0/16:1); PGP(16:0/16:0); PGP(18:1(9Z)/18:1(9Z)); PS(19:iso/18:1(9Z)); PS(19:iso/19:iso); Phosphate; Pyrophosphate; Stearoyl-CoA; Water

Reactions of these enzymes among the pathway's metabolites:
1. Dihydroxyacetone phosphate + Hydrogen Ion + NADPH => NADP + Glycerol 3-phosphate; enzyme: Glycerol-3-phosphate dehydrogenase [NAD(P)+] (gpsA)
2. DG(19:1(9Z)/18:1(9Z)/0:0) + Hydrogen Ion + Cytidine triphosphate => Pyrophosphate + CDP-DG(19:1(9Z)/18:1(9Z)); enzyme: Phosphatidate cytidylyltransferase (cdsA)
3. CDP-DG(19:1(9Z)/18:1(9Z)) + Glycerol 3-phosphate => Hydrogen Ion + Cytidine monophosphate + PGP(18:1(9Z)/18:1(9Z)); enzyme: CDP-diacylglycerol--glycerol-3-phosphate 3-phosphatidyltransferase (pgsA)
4. CDP-DG(19:1(9Z)/18:1(9Z)) + Glycerol 3-phosphate => PGP(16:0/16:0) + Cytidine monophosphate + Hydrogen Ion; enzyme: CDP-diacylglycerol--glycerol-3-phosphate 3-phosphatidyltransferase (pgsA)
5. PGP(16:0/16:0) + Water => PG(15:0/16:1) + Phosphate; enzyme: Phosphatidylglycerophosphatase A (pgpA), Phosphatidylglycerophosphatase B (pgpB)

Pathway: phospholipid biosynthesis CL(15:0cyclo/19:0cycv8c/19:0cycv8c/16:0) (PW001200)